AGORA2 Klebsiella pneumoniae KP 11: Beta-alanine metabolism
Organism: Klebsiella pneumoniae KP 11
8 reactions and 27 genes.
Reactions are grouped by the subsystem they have in other AGORA2 strains.

- 4-Aminobutanal + H2O + NAD+ -> 4-Aminobutanoate + 2 H+ + NADH in the cytoplasm. Aminobutyraldehyde Dehydrogenase (EC 1.2.1.-, 1.2.1.19, 1.2.1.3), encoded by HK52_RS06225 or WP_004224547.1 or WP_002901243.1 or WP_016946081.1 or HK52_RS21750 or WP_004174747.1 or WP_004151779.1 or WP_029497404.1 or HK52_RS22685 or WP_004174893.1 or HK52_RS09485 or HK52_RS09505 or WP_002920570.1 or WP_002913227.1 or HK52_RS00705 or HK52_RS05860 or WP_004224920.1 or HK52_RS18915.
- 4-Aminobutanal + H2O + NADP+ <-> 4-Aminobutanoate + 2 H+ + NADPH in the cytoplasm. 4-Aminobutyraldehyde:nad[c]+ oxidoreductase (EC 1.2.1.3), encoded by HK52_RS06225 or WP_004224547.1 or WP_002901243.1 or WP_016946081.1 or HK52_RS21750 or WP_004174747.1 or WP_004151779.1 or WP_029497404.1 or HK52_RS22685 or WP_004174893.1.
- L-aspartate + H+ -> beta-alanine + CO2 in the cytoplasm. Aspartate 1-Decarboxylase (EC 4.1.1.11, 4.1.1.15), encoded by 1284834.3.3516.peg.
- Anserine + H2O <-> 3-Methylhistidine + beta-alanine in the cytoplasm. beta-Alanyl-N(pai)-methyl-L-histidine hydrolase, encoded by WP_020804037.1.
- beta-Alanopine + H2O + NAD+ <-> beta-alanine + H+ + NADH + Pyruvate in the cytoplasm. N-(D-1-carboxyethyl)-beta-alanine:NAD+ oxidoreductase(beta-alanine-forming), encoded by HK52_RS01285 or WP_004191366.1 or WP_002888320.1.
- H2O + N-Acetyl-beta-alanine <-> Acetate + beta-alanine in the cytoplasm. N-Acetyl-beta-alanine amidohydrolase, encoded by HK52_RS25105 or WP_004223668.1.
- beta-Alanyl-CoA <-> H+ + Ammonium + acryloyl-CoA(4-) in the cytoplasm. beta-Alanyl-CoA cmmonia-lyase, encoded by WP_020804536.1 or HK52_RS11050.
- beta-Aminopropion aldehyde + H2O + NAD+ -> beta-alanine + 2 H+ + NADH in the cytoplasm. Beta-Aminopropion Aldehyde:NAD+ Oxidoreductase, encoded by WP_004174747.1 or HK52_RS21750 or WP_004151779.1 or HK52_RS22685 or WP_029497404.1 or WP_004174893.1 or WP_004224547.1 or HK52_RS06225 or WP_002901243.1 or WP_016946081.1 or HK52_RS18915.

Genes: HK52_RS06225, WP_004224547.1, WP_002901243.1, WP_016946081.1, HK52_RS21750, WP_004174747.1, WP_004151779.1, WP_029497404.1, HK52_RS22685, WP_004174893.1, HK52_RS09485, HK52_RS09505, WP_002920570.1, WP_002913227.1, HK52_RS00705, HK52_RS05860, WP_004224920.1, HK52_RS18915, 1284834.3.3516.peg, WP_020804536.1, HK52_RS11050, WP_020804037.1, HK52_RS01285, WP_004191366.1, WP_002888320.1, HK52_RS25105, WP_004223668.1